One subsystem of Lactobacillus antri DSM 16041 (Tjmoutinho/Lactobacillus), a genome-scale metabolic model of Limosilactobacillus antri DSM 16041: 3 reactions and 2 genes.
The model file names no subsystems; reactions are grouped by the subsystem or pathway that their identifiers have in BiGG, VMH, KEGG or MetaCyc, so a group may be only a fragment of its pathway.

1. rxn03366, EC 1.2.1.-
   H2O + NADP + 5-(2'-Formylethyl)-4,6-dihydroxypicolinate ⇌ NADPH + 2 H+ + 5-(2'-Carboxyethyl)-4,6-dihydroxypicolinate  (cytosol)
   Genes: 525309_._3_._peg_._1290

2. rxn03365, EC 1.2.1.-
   H2O + NAD + 5-(2'-Formylethyl)-4,6-dihydroxypicolinate ⇌ NADH + 2 H+ + 5-(2'-Carboxyethyl)-4,6-dihydroxypicolinate  (cytosol)
   Genes: 525309_._3_._peg_._1290

3. Indole-3-acetamide amidohydrolase, EC 3.5.1.4
   H2O + Indole-3-acetamide → NH3 + Indoleacetate  (cytosol)
   Genes: 525309_._3_._peg_._1040

Genes: 525309_._3_._peg_._1290, 525309_._3_._peg_._1040

Subsystem: Tryptophan metabolism